A KEGG organism pathway
Organism: Helicobacter pylori HPAG1 (Prokaryotes > Bacteria > Campylobacterota > Helicobacter)
Genes are placed on KEGG's reference pathway by orthology. The organism may not use every step.

Interactions and regulation (reference wiring, genes placed by orthology):
Acetoacetate is linked to HPAG1_0247 [atoS] (relation type not given).
The complex of HPAG1_1000 [cheA] + HPAG1_0083 [mcp]/HPAG1_0099 [mcp]/HPAG1_0103 [mcp] + HPAG1_1001 [cheW] activates HPAG1_0380 [cheY] and HPAG1_0019 [cheV]/HPAG1_0999 [cheV]/HPAG1_0597 [cheV] by phosphorylation.

Genes:
HPAG1_0428: protease DO [K04771; EC 3.4.21.107]
HPAG1_1274: cation efflux system protein [K07787]
HPAG1_0115: flagellin B [K02406]
HPAG1_0582: flagellin A [K02406]
HPAG1_0415: alternative transcription initiation factor, sigma-F [K02405]
HPAG1_0800: flagellar motor rotation protein [K02556]
HPAG1_1387: chromosomal replication initiator protein [K02313]
HPAG1_1368: carbon storage regulator [K03563]
HPAG1_0486: glutamine synthetase [K01915; EC 6.3.1.2]
HPAG1_0247: histidine kinase sensor protein [K07710; EC 2.7.13.3]
HPAG1_0678: short-chain fatty acids transporter [K02106]
HPAG1_0675: acetyl coenzyme A acetyltransferase [K00626; EC 2.3.1.9]
HPAG1_0699: RNA polymerase sigma-54 factor [K03092]
HPAG1_0616: quinone-reactive Ni/Fe hydrogenase HydC [K03620]
HPAG1_0083: methyl-accepting chemotaxis protein [K03406]
HPAG1_0099: methyl-accepting chemotaxis transmembrane sensory protein [K03406]
HPAG1_0103: methyl-accepting chemotaxis protein [K03406]
HPAG1_1001: CheA-MCP coupling protein [K03408]
HPAG1_1000: autophosphorylating histidine kinase [K03407; EC 2.7.13.3]
HPAG1_0380: chemotaxis protein [K03413]
HPAG1_0019: chemotaxis protein [K03415]
HPAG1_0999: CheA-MCP interaction modulator [K03415]
HPAG1_0597: chemotaxis protein [K03415]
HPAG1_1489: ubiquinol cytochrome c oxidoreductase, Rieske 2Fe-2S subunit [K00411; EC 7.1.1.8]
HPAG1_1488: ubiquinol cytochrome c oxidoreductase, cytochrome b subunit [K00412]
HPAG1_1487: ubiquinol cytochrome c oxidoreductase, cytochrome c1 [K00413]
HPAG1_1169: hypothetical protein [K08738]
HPAG1_0142: cytochrome c oxidase heme b and copper-binding subunit [K00404; EC 7.1.1.9]
HPAG1_0143: cytochrome c oxidase monoheme subunit [K00405]
HPAG1_0144: cytochrome c oxidase subunit Q [K00407]
HPAG1_0145: cytochrome c oxidase diheme subunit [K00406]

The pathway described above: Two-component system - Helicobacter pylori HPAG1
KEGG pathway hpa02020
Class: Environmental Information Processing > Signal transduction
